Riboflavin metabolism in an organism or community that the file does not name
Subsystem of SRR9274678.asm1 (Gibbons-Lab/2021_microbiome_course_data), a genome-scale metabolic model of an organism or community that the file does not name. It holds 3 reactions and 2 genes.
The model file names no subsystems; reactions are grouped by the subsystem or pathway that their identifiers have in BiGG, VMH, KEGG or MetaCyc, so a group may be only a fragment of its pathway.

1. Acid phosphatase (FMN), EC 3.1.3.102, 3.1.3.2
   FMN C17H19N4O9P + H2O => Phosphate + Riboflavin C17H20N4O6  (cytosol)
   Genes: k141_63_104

2. GTP cyclohydrolase II
   GTP + 3 H2O => 2 5 Diamino 6 hydroxy 4 5 phosphoribosylamino pyrimidine + Formate + 2 H+ + Diphosphate  (cytosol)

3. Diaminohydroxyphosphoribosylaminopyrimidine deaminase
   2 5 Diamino 6 hydroxy 4 5 phosphoribosylamino pyrimidine + H2O + H+ => 5-Amino-6-(5'-phosphoribosylamino)uracil + Ammonium  (cytosol)
   Genes: k141_27_7

Genes: k141_63_104, k141_27_7